One subsystem of SRR9206439.asm1 (Gibbons-Lab/2021_microbiome_course_data), a genome-scale metabolic model of an organism or community that the file does not name: 3 reactions and 4 genes.
The model file names no subsystems; reactions are grouped by the subsystem or pathway that their identifiers have in BiGG, VMH, KEGG or MetaCyc, so a group may be only a fragment of its pathway.

reaction | equation | compartment | EC | gene rule | PMID
Dihydrofolate reductase (NAD+) | 7,8-Dihydrofolate + H+ + Nicotinamide adenine dinucleotide - reduced → Nicotinamide adenine dinucleotide + 5,6,7,8-Tetrahydrofolate | cytosol | 1.5.1.3 | k141_108_214 | -
Glycine cleavage complex | S Aminomethyldihydrolipoylprotein CH6NS2X + 5,6,7,8-Tetrahydrofolate → Dihydrolipolprotein H2S2X + 5,10-Methylenetetrahydrofolate + Ammonium | cytosol | 2.1.2.10 | k141_109_6 or (k141_109_6 and k141_17_4) | -
FGFT_1 | N1-(5-Phospho-D-ribosyl)glycinamide + H2O + 5,10-Methenyltetrahydrofolate → N2-Formyl-N1-(5-phospho-D-ribosyl)glycinamide + 2 H+ + 5,6,7,8-Tetrahydrofolate | cytosol | - | k141_100_55 | -

Genes: k141_108_214, k141_100_55, k141_109_6, k141_17_4

Subsystem: One carbon pool by folate